Generated by homology with MetaCyc database (JunGeng/Microbiota-D3), a genome-scale metabolic model of Thomasclavelia ramosa DSM 1402: subsystems with one or two reactions (part 4 of 4)

1. 1,2-diacylglycerol 3-alpha-glucosyltransferase;alpha-monoglucosyldiacylglycerol synthase, EC 2.4.1.337
   UDP-alpha-D-glucose + 1,2-Diacyl-sn-glycerol → 1,2-Diacyl-3-O-(alpha-D-glucopyranosyl)-sn-glycerol + H+ + UDP  (system)
   Genes: WP_003538033.1
2. alpha-diglucosyldiacylglycerol synthase, EC 2.4.1.208
   1,2-Diacyl-3-O-(alpha-D-glucopyranosyl)-sn-glycerol + UDP-alpha-D-glucose → 12-DIACYL-3-O-ALPHA-D-GLUCOPYRANOSYL1 + H+ + UDP  (system)
   Genes: WP_003538031.1
Subsystem: alpha-diglucosyldiacylglycerol biosynthesis

1. methylated MtmC protein:CoM methyltransferase, EC 2.1.1.247
   coenzyme M + Methylated-MtmC-Proteins → methyl-CoM + MtmC-Proteins + H+  (system)
   Genes: WP_040434119.1
Subsystem: methanogenesis from methylamine

1. tRNA dimethylallyltransferase, EC 2.5.1.75
   dimethylallyl diphosphate + 16S -rRNA adenine → 2-methylthio-N-dimethylallyladenosine37 in tRNA + diphosphate  (system)
   Genes: miaA [WP_003534387.1]
Subsystem: cis-zeatin biosynthesis

1. indole-3-acetyl-L-alanine hydrolase
   indole-3-acetyl-L-alanine + H2O → (indol-3-yl)acetate + L-alanine  (system)
   Genes: WP_003538980.1
Subsystem: indole-3-acetate activation I

1. 3-methyl-2-oxobutanoate dehydrogenase;2-oxoisovalerate dehydrogenase, EC 1.2.1.25
   3-methyl-2-oxobutanoate + CoA + NAD+ → CO2 + isobutanoyl-CoA + NADH  (system)
   Genes: WP_003537115.1
Subsystem: L-valine degradation I

1. tRNA-guanine transglycosylase, EC 2.4.2.29
   preQ1 + 16S rRNA guanine → guanine + a 7-aminomethyl-7-deazaguanine at position 34 of a tRNA containing GUN anticodon  (system)
   Genes: tgt [WP_008793092.1]
2. tRNA preQ134 S-adenosylmethionine ribosyltransferase-isomerase, EC 2.4.99.17
   S-Adenosyl-L-methionine + a 7-aminomethyl-7-deazaguanine at position 34 of a tRNA containing GUN anticodon → adenine + L-methionine + H+ + a tRNA epoxyqueuosine  (system)
   Genes: queA [WP_008793093.1]
Subsystem: queuosine biosynthesis

1. 2-oxo-5-methylthiopentanoate aminotransferase
   5-(methylsulfanyl)-2-oxopentanoate + Amino-Acids-20 ⇌ 2-Oxo-carboxylates + L-homomethionine  (system)
   Genes: I6I62_RS05100 [WP_003537716.1]
Subsystem: L-homomethionine biosynthesis

1. 4-methyl-2-oxopentanoate dehydrogenase, EC 1.2.1.25
   4-methyl-2-oxopentanoate + CoA + NAD+ → CO2 + isovaleryl-CoA + NADH  (system)
   Genes: WP_003537115.1
Subsystem: L-leucine degradation I

1. asparagine synthase
   ammonium + ATP + ditrans,octacis-undecaprenyldiphospho-N-acetyl-(N-acetylglucosaminyl)muramoyl-L-alanyl-gamma-D-isoglutaminyl-N-(beta-D-asparatyl)-L-lysyl-D-alanyl-D-alanine → AMP + ditrans,octacis-undecaprenyldiphospho-N-acetyl-(N-acetylglucosaminyl)muramoyl-L-alanyl-gamma-D-isoglutaminyl-N-(beta-D-asparaginyl)-L-lysyl-D-alanyl-D-alanine + diphosphate + H+  (system)
   Genes: WP_003536983.1
Subsystem: peptidoglycan cross-bridge biosynthesis II (E. faecium)

1. 2-aminoadipatee:2-oxoglutarate aminotransferase;2-aminoadipate-2-oxoglutarate aminotransferase;L-2-aminoadipate aminotransferase;alpha-aminoadipate aminotransferase, EC 2.6.1.39
   2-oxoglutarate + L-2-aminoadipate ⇌ 2-oxoadipate + L-glutamate  (system)
   Genes: I6I62_RS11730 [WP_003534896.1] or I6I62_RS01065 [WP_003536105.1] or I6I62_RS10030 [WP_008792110.1]
Subsystem: L-lysine biosynthesis IV

1. 2-aminoadipatee:2-oxoglutarate aminotransferase;2-aminoadipate-2-oxoglutarate aminotransferase;L-2-aminoadipate aminotransferase;alpha-aminoadipate aminotransferase, EC 2.6.1.39
   2-oxoglutarate + L-2-aminoadipate ⇌ 2-oxoadipate + L-glutamate  (system)
   Genes: I6I62_RS11730 [WP_003534896.1] or I6I62_RS01065 [WP_003536105.1] or I6I62_RS10030 [WP_008792110.1]
Subsystem: L-lysine degradation II (L-pipecolate pathway)

1. 2-aminoadipatee:2-oxoglutarate aminotransferase;2-aminoadipate-2-oxoglutarate aminotransferase;L-2-aminoadipate aminotransferase;alpha-aminoadipate aminotransferase, EC 2.6.1.39
   2-oxoglutarate + L-2-aminoadipate ⇌ 2-oxoadipate + L-glutamate  (system)
   Genes: I6I62_RS11730 [WP_003534896.1] or I6I62_RS01065 [WP_003536105.1] or I6I62_RS10030 [WP_008792110.1]
Subsystem: L-lysine degradation V

1. 2-aminoadipatee:2-oxoglutarate aminotransferase;2-aminoadipate-2-oxoglutarate aminotransferase;L-2-aminoadipate aminotransferase;alpha-aminoadipate aminotransferase, EC 2.6.1.39
   2-oxoglutarate + L-2-aminoadipate ⇌ 2-oxoadipate + L-glutamate  (system)
   Genes: I6I62_RS11730 [WP_003534896.1] or I6I62_RS01065 [WP_003536105.1] or I6I62_RS10030 [WP_008792110.1]
Subsystem: L-lysine degradation XI (mammalian)

1. 1-phosphofructokinase, EC 2.7.1.56
   ATP + beta-D-fructofuranose 1-phosphate → ADP + beta-D-fructose 1,6-bisphosphate + H+  (system)
   Genes: pfkB [WP_003538645.1]
Subsystem: fructose degradation

1. ginsenoside Rg3 3-O-beta-glucosidase;(20S)-ginsenoside Rg3 3-O-glucosidase;ginsenoside beta- glucosidase, EC 3.2.1.193
   (20S)-ginsenoside Rg3 + H2O → (20S)-ginsenoside Rh2 + D-Glucose  (system)
   Genes: WP_003536550.1
   Evidence: PMID 11456082
Subsystem: ginsenoside degradation III

1. ATP synthase;H+-translocating V-ATPase;ATP hydrolase, EC 7.1.2.2
   ATP + H2O ⇌ ADP + H+ + phosphate  (system)
   Genes: atpD [WP_003535291.1] or atpG [WP_003535292.1] or I6I62_RS16985 [WP_003537298.1] or atpA [WP_008792468.1]
Subsystem: ATP biosynthesis

1. cob(II)alamin reductase
   2 CPD-20904 + Reduced-Flavoproteins → 2 CPD-20905 + Oxidized-Flavoproteins + 2 H+  (system)
   Genes: WP_003538074.1
Subsystem: adenosylcobalamin salvage from cobalamin

1. cob(II)alamin reductase
   2 CPD-20904 + Reduced-Flavoproteins → 2 CPD-20905 + Oxidized-Flavoproteins + 2 H+  (system)
   Genes: WP_003538074.1
Subsystem: cobalamin salvage (eukaryotic)

1. asparagine synthetase;L-aspartate:L-glutamine amido-ligase (AMP-forming), EC 6.3.5.4
   ATP + L-glutamine + L-aspartate + H2O → AMP + L-asparagine + L-glutamate + diphosphate + H+  (system)
   Genes: WP_003537043.1
Subsystem: L-asparagine biosynthesis I

1. NADPH-dependent methylglyoxal reductase;methylglyoxal reductase (NADPH-dependent), EC 1.1.1.283
   methylglyoxal + NADPH + H+ → (S)-lactaldehyde + NADP+  (system)
   Genes: I6I62_RS00365 [WP_003535847.1] or WP_003537616.1 or I6I62_RS10775 [WP_003538806.1] or WP_008792201.1 or I6I62_RS10780 [WP_008792203.1] or I6I62_RS00355 [WP_009299925.1]
Subsystem: methylglyoxal degradation IV

1. NADPH-dependent methylglyoxal reductase;methylglyoxal reductase (NADPH-dependent), EC 1.1.1.283
   methylglyoxal + NADPH + H+ → (S)-lactaldehyde + NADP+  (system)
   Genes: I6I62_RS00365 [WP_003535847.1] or WP_003537616.1 or I6I62_RS10775 [WP_003538806.1] or WP_008792201.1 or I6I62_RS10780 [WP_008792203.1] or I6I62_RS00355 [WP_009299925.1]
Subsystem: methylglyoxal degradation V

1. pyridinium-3,5-bisthiocarboxylic acid mononucleotide nickel chelatase, EC 4.99.1.12
   pyridin-1-ium-3,5-bisthiocarboxylate mononucleotide + Ni2+ → pyridin-1-ium-3-thioamide-5-thiocarboxylate mononucleotide Ni pincer complex + 2 H+  (system)
   Genes: WP_003535941.1
2. pyridinium-3,5-biscarboxylic acid mononucleotide synthase, EC 2.5.1.143
   nicotinate adenine dinucleotide + hydrogencarbonate → AMP + pyridin-1-ium-3,5-dicarboxylate mononucleotide + 2 H+  (system)
   Genes: larB [WP_003535939.1]
Subsystem: nickel cofactor biosynthesis

1. all-trans-retinol dehydrogenase (NADP);NADP-retinol dehydrogenase, EC 1.1.1.300
   all-trans-retinol + NADP+ ⇌ NADPH + H+ + all-trans-retinal  (system)
   Genes: I6I62_RS10920 [WP_003538862.1]
Subsystem: retinol biosynthesis

1. all-trans-retinol dehydrogenase (NADP);NADP-retinol dehydrogenase, EC 1.1.1.300
   all-trans-retinol + NADP+ ⇌ NADPH + H+ + all-trans-retinal  (system)
   Genes: I6I62_RS10920 [WP_003538862.1]
Subsystem: the visual cycle I (vertebrates)

1. demethyl-phosphinothricin N-acetyltransferase, EC 2.3.1.183
   acetyl-CoA + demethyl-L-phosphinothricin → CoA + N-acetyldemethyl-L-phosphinothricin + H+  (system)
   Genes: WP_040434097.1
   Evidence: PMID 19516340
Subsystem: phosalacine biosynthesis

1. demethyl-phosphinothricin N-acetyltransferase, EC 2.3.1.183
   acetyl-CoA + demethyl-L-phosphinothricin → CoA + N-acetyldemethyl-L-phosphinothricin + H+  (system)
   Genes: WP_040434097.1
   Evidence: PMID 19516340
Subsystem: phosphinothricin tripeptide biosynthesis

1. 3-phenyl-2-oxopropanoate reductase, EC 1.1.1.110
   NADH + 3-phenyl-2-oxopropanoate + H+ → (R)-3-(phenyl)lactate + NAD+  (system)
   Genes: WP_003537580.1
   Evidence: PMID 18566668
Subsystem: L-phenylalanine degradation IV (mammalian, via side chain)

1. 3-phenyl-2-oxopropanoate reductase, EC 1.1.1.110
   NADH + 3-phenyl-2-oxopropanoate + H+ → (R)-3-(phenyl)lactate + NAD+  (system)
   Genes: WP_003537580.1
   Evidence: PMID 18566668
Subsystem: L-phenylalanine degradation VI (Stickland reaction)

1. 12-hydroxyjasmonoyl-L-isoleucine hydrolase, EC 3.5.1.127
   (+)-7-epi-12-hydroxyjasmonoyl-L-isoleucine + H2O → cis-tuberonic acid + L-isoleucine  (system)
   Genes: WP_003536360.1 or WP_003538980.1
Subsystem: jasmonoyl-L-isoleucine inactivation

1. 2-keto-3-methyl-valerate dehydrogenase;3-methyl-2-oxopentanoate dehydrogenase, EC 1.2.1.25
   (S)-3-methyl-2-oxopentanoate + CoA + NAD+ ⇌ 2-methylbutanoyl-CoA + CO2 + NADH  (system)
   Genes: WP_003537115.1
Subsystem: L-isoleucine degradation I

1. sucrose:fructan 6-fructosyltransferase;levansucrase, EC 2.4.1.10
   1-kestotriose + sucrose → 1,6-kestotetraose + D-Glucose  (system)
   Genes: WP_001022105.1
2. levansucrase;sucrose:sucrose 6-fructosyltransferase, EC 2.4.1.10
   2 sucrose → 6-kestotriose + D-Glucose  (system)
   Genes: WP_001022105.1
Subsystem: fructan biosynthesis

1. 5-amino-6-(5-phospho-D-ribitylamino)uracil phosphatase, EC 3.1.3.104
   5-amino-6-(5-phospho-D-ribitylamino)uracil + H2O → 5-amino-6-(D-ribitylamino)uracil + phosphate  (system)
   Genes: I6I62_RS04440 [WP_003537606.1]
Subsystem: toxoflavin biosynthesis

1. ribokinase, EC 2.7.1.15
   ATP + D-Ribose → ADP + ribose-5-phosphate + H+  (system)
   Genes: I6I62_RS07010 [WP_003537956.1]
Subsystem: ribose phosphorylation

1. riboflavin kinase, EC 2.7.1.26
   ATP + riboflavin → ADP + FMN + H+  (system)
   Genes: I6I62_RS05955 [WP_003538195.1]
Subsystem: 5,6-dimethylbenzimidazole biosynthesis I (aerobic)

1. riboflavin kinase, EC 2.7.1.26
   ATP + riboflavin → ADP + FMN + H+  (system)
   Genes: I6I62_RS05955 [WP_003538195.1]
Subsystem: roseoflavin biosynthesis

1. malonamoyl-CoA synthetase
   ATP + L-glutamine + malonyl-CoA + H2O → AMP + malonamoyl-CoA + L-glutamate + diphosphate + H+  (system)
   Genes: WP_040434257.1
Subsystem: 6-methylpretetramide biosynthesis

1. glucosyl-oleandomycin-exporting ATPase, EC 7.6.2.2
   ATP + H2O → ADP + H+ + phosphate  (system)
   Genes: WP_003535849.1 or WP_003536309.1 or WP_003538758.1 or abc-f [WP_003539215.1]
Subsystem: oleandomycin activation/inactivation

1. dissimilatory sulfite reductase, EC 1.8.99.5
   A(H2) + DsrC-L-Cysteine + 2 H+ + sulfite → an oxidized electron carrier + DsrC-trisulfides + 3 H2O  (system)
   Genes: asrB [WP_003535215.1] or asrA [WP_003535217.1]
Subsystem: dissimilatory sulfate reduction I (to hydrogen sufide))

1. dissimilatory sulfite reductase, EC 1.8.99.5
   A(H2) + DsrC-L-Cysteine + 2 H+ + sulfite → an oxidized electron carrier + DsrC-trisulfides + 3 H2O  (system)
   Genes: asrB [WP_003535215.1] or asrA [WP_003535217.1]
Subsystem: superpathway of tetrathionate reduction (Salmonella typhimurium)

1. dissimilatory sulfite reductase, EC 1.8.99.5
   A(H2) + DsrC-L-Cysteine + 2 H+ + sulfite → an oxidized electron carrier + DsrC-trisulfides + 3 H2O  (system)
   Genes: asrB [WP_003535215.1] or asrA [WP_003535217.1]
Subsystem: superpathway of thiosulfate metabolism (Desulfovibrio sulfodismutans)

1. xanthosine phosphorylase;purine nucleoside phosphorylase, EC 2.4.2.1
   phosphate + xanthosine → alpha-D-ribose-1-phosphate + xanthine  (system)
   Genes: I6I62_RS11440 [WP_003539066.1]
   Evidence: PMID 11337031, 12180982
Subsystem: xanthine and xanthosine salvage

1. (2R)-3-sulfolactate dehydrogenase;(R)-sulfolactate dehydrogenase, EC 1.1.1.337
   (2R)-3-sulfolactate + NAD+ ⇌ 3-sulfopyruvate + NADH + H+  (system)
   Genes: I6I62_RS02840 [WP_003536576.1]
   Evidence: PMID 10850983, 11451450, 15758220
Subsystem: (R)-cysteate degradation

1. (2R)-3-sulfolactate dehydrogenase;(R)-sulfolactate dehydrogenase, EC 1.1.1.337
   (2R)-3-sulfolactate + NAD+ ⇌ 3-sulfopyruvate + NADH + H+  (system)
   Genes: I6I62_RS02840 [WP_003536576.1]
   Evidence: PMID 10850983, 11451450, 15758220
Subsystem: coenzyme M biosynthesis I

1. uracil phosphoribosyltransferase, EC 2.4.2.9
   5-phospho-alpha-D-ribose 1-diphosphate + uracil → diphosphate + UMP  (system)
   Genes: upp [WP_003535302.1]
Subsystem: pyrimidine nucleobases salvage I

1. undecaprenyl pyrophosphate phosphatase, EC 3.6.1.27
   di-trans,octa-cis-undecaprenyl diphosphate + H2O → di-trans,octa-cis-undecaprenyl phosphate + H+ + phosphate  (system)
   Genes: I6I62_RS10005 [WP_003538586.1] or I6I62_RS03055 [WP_008791445.1]
Subsystem: di-trans,poly-cis-undecaprenyl phosphate biosynthesis

1. UDP-glucose 6-dehydrogenase;UDP-glucose dehydrogenase, EC 1.1.1.22
   UDP-alpha-D-glucose + 2 NAD+ + H2O → 2 NADH + 3 H+ + UDP-alpha-D-glucuronate  (system)
   Genes: WP_003535905.1
Subsystem: UDP-alpha-D-glucuronate biosynthesis (from UDP-glucose)

1. UDP-glucose 4-epimerase;UDP-galactose 4-epimerase;UDP-D-glucose/UDP-D-galactose 4-epimerase;UDP-glucose-4-epimerase, EC 5.1.3.2
   UDP-alpha-D-glucose ⇌ UDP-alpha-D-galactose  (system)
   Genes: galE [WP_003534471.1] or galE [WP_003537357.1]
Subsystem: UDP-alpha-D-galactose biosynthesis

1. UDP-glucose 4-epimerase;UDP-galactose 4-epimerase;UDP-D-glucose/UDP-D-galactose 4-epimerase;UDP-glucose-4-epimerase, EC 5.1.3.2
   UDP-alpha-D-glucose ⇌ UDP-alpha-D-galactose  (system)
   Genes: galE [WP_003534471.1] or galE [WP_003537357.1]
Subsystem: colanic acid building blocks biosynthesis

1. UDP-N-acetylglucosamine C4-epimerase;UDP-N-acetylgalactosamine 4-epimerase;UDP-N-acetylglucosamine 4-epimerase;UDP-N-acetylglucosamine 4'-epimerase;UDP-N-acetyl-glucosamine 4-epimerase, EC 5.1.3.7
   UDP-N-acetyl-alpha-D-glucosamine ⇌ UDP-N-acetyl-alpha-D-galactosamine  (system)
   Genes: galE [WP_003537357.1]
Subsystem: UDP-N-acetyl-D-galactosamine biosynthesis I

1. quinolinate phosphoribosyl transferase (decarboxylating);quinolinate phosphoribosyltransferase (decarboxylating);nicotinate-nucleotide pyrophosphorylase, EC 2.4.2.19
   2 H+ + 5-phospho-alpha-D-ribose 1-diphosphate + quinolinate → CO2 + beta-nicotinate D-ribonucleotide + diphosphate  (system)
   Genes: nadC [WP_003536928.1]
Subsystem: NAD biosynthesis from 2-amino-3-carboxymuconate semialdehyde

1. triose phosphate isomerase;D-glyceraldehyde-3-phosphate aldose-ketose-isomerase;triosephosphate isomerase;triose-phosphate isomerase, EC 5.3.1.1
   D-glyceraldehyde 3-phosphate ⇌ glycerone phosphate  (system)
   Genes: tpiA [WP_003539636.1]
Subsystem: sucrose degradation V (sucrose alpha-glucosidase)

1. pyrroline-5-carboxylate reductase;PCA reductase, EC 1.5.1.2
   (S)-1-pyrroline-5-carboxylate + NADH-P-OR-NOP + 2 H+ → NAD(P)+ + L-proline  (system)
   Genes: proC [WP_003536558.1]
Subsystem: L-arginine degradation VI (arginase 2 pathway)

1. pyrroline-5-carboxylate reductase;PCA reductase, EC 1.5.1.2
   (S)-1-pyrroline-5-carboxylate + NADH-P-OR-NOP + 2 H+ → NAD(P)+ + L-proline  (system)
   Genes: proC [WP_003536558.1]
2. L-ornithine carbamoyltransferase;ornithine carbamoyltransferase, catabolic, EC 2.1.3.3
   carbamoyl phosphate + L-ornithine ⇌ L-citrulline + H+ + phosphate  (system)
   Genes: argF [WP_003536073.1]
Subsystem: L-proline biosynthesis II (from arginine)

1. phosphomethylpyrimidine synthase, EC 4.1.99.17
   5-amino-1-(5-phospho-beta-D-ribosyl)imidazole + S-Adenosyl-L-methionine → 4-amino-2-methyl-5-(phosphooxymethyl)pyrimidine + carbon monoxide + 5'-deoxyadenosine + formate + L-methionine + 3 H+  (system)
   Genes: WP_003534385.1
2. 4-amino-2-methyl-5-phosphomethylpyrimidine kinase;HMP-P kinase;4-amino-2-methyl-5-hydroxymethylpyrimidine phosphate kinase;hydroxymethylpyrimidine phosphate (HMP-P) kinase, EC 2.7.4.7
   4-amino-2-methyl-5-(phosphooxymethyl)pyrimidine + ATP → ADP + 4-amino-2-methyl-5-(diphosphooxymethyl)pyrimidine  (system)
   Genes: WP_003535747.1
Subsystem: 4-amino-2-methyl-5-diphosphomethylpyrimidine biosynthesis

1. HMP kinase;4-amino-2-methyl-5-hydroxymethylpyrimidine kinase;hydroxymethylpyrimidine (HMP) kinase, EC 2.7.1.49
   ATP + 4-amino-2-methyl-5-pyrimidinemethanol → ADP + 4-amino-2-methyl-5-(phosphooxymethyl)pyrimidine + H+  (system)
   Genes: WP_003535747.1
2. 4-amino-2-methyl-5-phosphomethylpyrimidine kinase;HMP-P kinase;4-amino-2-methyl-5-hydroxymethylpyrimidine phosphate kinase;hydroxymethylpyrimidine phosphate (HMP-P) kinase, EC 2.7.4.7
   4-amino-2-methyl-5-(phosphooxymethyl)pyrimidine + ATP → ADP + 4-amino-2-methyl-5-(diphosphooxymethyl)pyrimidine  (system)
   Genes: WP_003535747.1
Subsystem: hydroxymethylpyrimidine salvage

1. pyridoxine 4-dehydrogenase;pyridoxal reductase;pyridoxine 4-dehydrogenase/pyridoxal reductase, EC 1.1.1.65
   NADP+ + pyridoxine ⇌ NADPH + H+ + pyridoxal  (system)
   Genes: WP_003536631.1
Subsystem: pyridoxal 5'-phosphate salvage II (plants)

1. phosphate propionyltransferase;phosphate propanoyltransferase, EC 2.3.1.222
   propanoyl-CoA + phosphate ⇌ CoA + propanoyl phosphate  (system)
   Genes: I6I62_RS15650 [WP_009300673.1]
   Evidence: PMID 17158662
Subsystem: (S)-propane-1,2-diol degradation

1. phosphoserine transaminase;phosphoserine aminotransferase;3-phosphoserine aminotransferase, EC 2.6.1.52
   2-oxoglutarate + 3-phospho-L-serine ⇌ 3-phosphooxypyruvate + L-glutamate  (system)
   Genes: WP_040434408.1
2. D-3-phosphoglycerate dehydrogenase, EC 1.1.1.95
   3-phospho-D-glycerate + NAD+ ⇌ 3-phosphooxypyruvate + NADH + H+  (system)
   Genes: I6I62_RS10085 [WP_003538622.1]
Subsystem: L-cysteine biosynthesis IX (Trichomonas vaginalis)

1. phosphoserine transaminase;phosphoserine aminotransferase;3-phosphoserine aminotransferase, EC 2.6.1.52
   2-oxoglutarate + 3-phospho-L-serine ⇌ 3-phosphooxypyruvate + L-glutamate  (system)
   Genes: WP_040434408.1
2. D-3-phosphoglycerate dehydrogenase, EC 1.1.1.95
   3-phospho-D-glycerate + NAD+ ⇌ 3-phosphooxypyruvate + NADH + H+  (system)
   Genes: I6I62_RS10085 [WP_003538622.1]
Subsystem: L-serine biosynthesis I

1. ribose-phosphate pyrophosphokinase;ribose-phosphate diphosphokinase, EC 2.7.6.1
   ATP + ribose-5-phosphate ⇌ AMP + H+ + 5-phospho-alpha-D-ribose 1-diphosphate  (system)
   Genes: I6I62_RS12570 [WP_003535177.1]
Subsystem: PRPP biosynthesis

1. L-threonine ammonia-lyase;threonine deaminase;threonine dehydratase;L-threonine deaminase, EC 4.3.1.19
   L-threonine → 2-oxobutanoate + ammonium  (system)
   Genes: WP_003537050.1
Subsystem: L-threonine degradation V

1. hydroxyethylthiazole kinase, EC 2.7.1.50
   ATP + 5-(2-hydroxyethyl)-4-methylthiazole → ADP + H+ + 4-methyl-5-(2-phosphooxyethyl)thiazole  (system)
   Genes: WP_003535748.1
2. TMP diphosphorylase;thiamine-phosphate diphosphorylase;thiamine monophosphate pyrophosphorylase;thiamine phosphate synthase, EC 2.5.1.3
   4-amino-2-methyl-5-(diphosphooxymethyl)pyrimidine + H+ + 4-methyl-5-(2-phosphooxyethyl)thiazole → diphosphate + thiamine phosphate  (system)
   Genes: WP_003535747.1
Subsystem: thiamine salvage II

1. thiamine pyrophosphokinase, EC 2.7.6.2
   ATP + thiamine → AMP + H+ + thiamine diphosphate  (system)
   Genes: WP_003538441.1
Subsystem: thiamine diphosphate biosynthesis III (Staphylococcus)

1. thiamine pyrophosphokinase, EC 2.7.6.2
   ATP + thiamine → AMP + H+ + thiamine diphosphate  (system)
   Genes: WP_003538441.1
2. TMP diphosphorylase;thiamine-phosphate diphosphorylase;thiamine monophosphate pyrophosphorylase;thiamine phosphate synthase, EC 2.5.1.3
   4-amino-2-methyl-5-(diphosphooxymethyl)pyrimidine + H+ + 4-methyl-5-(2-phosphooxyethyl)thiazole → diphosphate + thiamine phosphate  (system)
   Genes: WP_003535747.1
Subsystem: thiamine diphosphate biosynthesis IV (eukaryotes)

1. thiamine pyrophosphokinase, EC 2.7.6.2
   ATP + thiamine → AMP + H+ + thiamine diphosphate  (system)
   Genes: WP_003538441.1
Subsystem: thiamine salvage III

1. prephenate dehydratase, EC 4.2.1.51
   prephenate + H+ ⇌ CO2 + 3-phenyl-2-oxopropanoate + H2O  (system)
   Genes: WP_003537965.1
Subsystem: L-phenylalanine biosynthesis III (cytosolic, plants)

1. porphobilinogen synthase, EC 4.2.1.24
   2 5-aminolevulinate → porphobilinogen + H+ + 2 H2O  (system)
   Genes: hemB [WP_003535206.1]
2. porphobilinogen deaminase;hydroxymethylbilane synthase, EC 2.5.1.61
   4 porphobilinogen + H2O → 4 ammonium + preuroporphyrinogen  (system)
   Genes: WP_003535209.1
Subsystem: tetrapyrrole biosynthesis II (from glycine)

1. 6-phosphotagatose kinase;D-tagatose-6-phosphate kinase, EC 2.7.1.144
   ATP + D-tagatofuranose 6-phosphate → ADP + H+ + D-tagatofuranose 1,6-bisphosphate  (system)
   Genes: WP_003534661.1 or WP_003535722.1 or pfkA [WP_008792771.1] or I6I62_RS07645 [WP_008792940.1]
Subsystem: D-galactosamine and N-acetyl-D-galactosamine degradation

1. 6-phosphotagatose kinase;D-tagatose-6-phosphate kinase, EC 2.7.1.144
   ATP + D-tagatofuranose 6-phosphate → ADP + H+ + D-tagatofuranose 1,6-bisphosphate  (system)
   Genes: WP_003534661.1 or WP_003535722.1 or pfkA [WP_008792771.1] or I6I62_RS07645 [WP_008792940.1]
Subsystem: N-acetyl-D-galactosamine degradation

1. 6-phosphotagatose kinase;D-tagatose-6-phosphate kinase, EC 2.7.1.144
   ATP + D-tagatofuranose 6-phosphate → ADP + H+ + D-tagatofuranose 1,6-bisphosphate  (system)
   Genes: WP_003534661.1 or WP_003535722.1 or pfkA [WP_008792771.1] or I6I62_RS07645 [WP_008792940.1]
Subsystem: galactitol degradation

1. phosphoglucomutase;alpha-phosphoglucomutase, EC 5.4.2.2
   alpha-D-glucopyranose 1-phosphate ⇌ D-glucose-6-phosphate  (system)
   Genes: I6I62_RS01520 [WP_003536249.1]
2. phosphohexose isomerase;phosphoglucose isomerase;glucose-6-phosphate isomerase;Glucose-6-phosphate isomerase;glucose 6-phosphate isomerase, EC 5.3.1.9
   D-glucose-6-phosphate ⇌ beta-D-fructofuranose 6-phosphate  (system)
   Genes: I6I62_RS06570 [WP_003538054.1]
Subsystem: chitin biosynthesis

1. phosphoglucomutase;alpha-phosphoglucomutase, EC 5.4.2.2
   alpha-D-glucopyranose 1-phosphate ⇌ D-glucose-6-phosphate  (system)
   Genes: I6I62_RS01520 [WP_003536249.1]
Subsystem: glycogen biosynthesis III (from alpha-maltose 1-phosphate)

1. phosphoglucomutase;alpha-phosphoglucomutase, EC 5.4.2.2
   alpha-D-glucopyranose 1-phosphate ⇌ D-glucose-6-phosphate  (system)
   Genes: I6I62_RS01520 [WP_003536249.1]
Subsystem: glycogen degradation II

1. phosphoglucomutase;alpha-phosphoglucomutase, EC 5.4.2.2
   alpha-D-glucopyranose 1-phosphate ⇌ D-glucose-6-phosphate  (system)
   Genes: I6I62_RS01520 [WP_003536249.1]
Subsystem: starch degradation III

1. phosphoglucomutase;alpha-phosphoglucomutase, EC 5.4.2.2
   alpha-D-glucopyranose 1-phosphate ⇌ D-glucose-6-phosphate  (system)
   Genes: I6I62_RS01520 [WP_003536249.1]
Subsystem: starch degradation V

1. phosphoglucomutase;alpha-phosphoglucomutase, EC 5.4.2.2
   alpha-D-glucopyranose 1-phosphate ⇌ D-glucose-6-phosphate  (system)
   Genes: I6I62_RS01520 [WP_003536249.1]
Subsystem: streptomycin biosynthesis

1. CDP-diacylglycerol glycerol-3-phosphate 3-phosphatidyltransferase;phosphatidylglycerophosphate synthase;CDP-diacylglycerol--glycerol-3-phosphate 3-phosphatidyltransferase;phosphatidylglycerolphosphate synthase, EC 2.7.8.5
   CDP-DAG + sn-glycerol 3-phosphate → CMP + 1-(3-sn-phosphatidyl)-sn-glycerol 3-phosphate + H+  (system)
   Genes: pgsA [WP_003534408.1]
Subsystem: cardiolipin biosynthesis II

1. CDP-diacylglycerol glycerol-3-phosphate 3-phosphatidyltransferase;phosphatidylglycerophosphate synthase;CDP-diacylglycerol--glycerol-3-phosphate 3-phosphatidyltransferase;phosphatidylglycerolphosphate synthase, EC 2.7.8.5
   CDP-DAG + sn-glycerol 3-phosphate → CMP + 1-(3-sn-phosphatidyl)-sn-glycerol 3-phosphate + H+  (system)
   Genes: pgsA [WP_003534408.1]
Subsystem: cardiolipin biosynthesis III

1. CDP-diacylglycerol glycerol-3-phosphate 3-phosphatidyltransferase;phosphatidylglycerophosphate synthase;CDP-diacylglycerol--glycerol-3-phosphate 3-phosphatidyltransferase;phosphatidylglycerolphosphate synthase, EC 2.7.8.5
   CDP-DAG + sn-glycerol 3-phosphate → CMP + 1-(3-sn-phosphatidyl)-sn-glycerol 3-phosphate + H+  (system)
   Genes: pgsA [WP_003534408.1]
Subsystem: phosphatidylglycerol biosynthesis I (plastidic)

1. CDP-diacylglycerol glycerol-3-phosphate 3-phosphatidyltransferase;phosphatidylglycerophosphate synthase;CDP-diacylglycerol--glycerol-3-phosphate 3-phosphatidyltransferase;phosphatidylglycerolphosphate synthase, EC 2.7.8.5
   CDP-DAG + sn-glycerol 3-phosphate → CMP + 1-(3-sn-phosphatidyl)-sn-glycerol 3-phosphate + H+  (system)
   Genes: pgsA [WP_003534408.1]
Subsystem: phosphatidylglycerol biosynthesis II (non-plastidic)

1. phosphate acetyltransferase;phosphotransacetylase, EC 2.3.1.8
   acetyl-CoA + phosphate ⇌ acetyl phosphate + CoA  (system)
   Genes: I6I62_RS15650 [WP_009300673.1]
Subsystem: sulfoacetaldehyde degradation I

1. phosphate acetyltransferase;phosphotransacetylase, EC 2.3.1.8
   acetyl-CoA + phosphate ⇌ acetyl phosphate + CoA  (system)
   Genes: I6I62_RS15650 [WP_009300673.1]
Subsystem: sulfolactate degradation II

1. phosphohexose isomerase;phosphoglucose isomerase;glucose-6-phosphate isomerase;Glucose-6-phosphate isomerase;glucose 6-phosphate isomerase, EC 5.3.1.9
   D-glucose-6-phosphate ⇌ beta-D-fructofuranose 6-phosphate  (system)
   Genes: I6I62_RS06570 [WP_003538054.1]
Subsystem: 1,5-anhydrofructose degradation

1. phosphohexose isomerase;phosphoglucose isomerase;glucose-6-phosphate isomerase;Glucose-6-phosphate isomerase;glucose 6-phosphate isomerase, EC 5.3.1.9
   D-glucose-6-phosphate ⇌ beta-D-fructofuranose 6-phosphate  (system)
   Genes: I6I62_RS06570 [WP_003538054.1]
Subsystem: D-sorbitol biosynthesis I

1. phosphohexose isomerase;phosphoglucose isomerase;glucose-6-phosphate isomerase;Glucose-6-phosphate isomerase;glucose 6-phosphate isomerase, EC 5.3.1.9
   D-glucose-6-phosphate ⇌ beta-D-fructofuranose 6-phosphate  (system)
   Genes: I6I62_RS06570 [WP_003538054.1]
Subsystem: GDP-mannose biosynthesis

1. phosphohexose isomerase;phosphoglucose isomerase;glucose-6-phosphate isomerase;Glucose-6-phosphate isomerase;glucose 6-phosphate isomerase, EC 5.3.1.9
   D-glucose-6-phosphate ⇌ beta-D-fructofuranose 6-phosphate  (system)
   Genes: I6I62_RS06570 [WP_003538054.1]
Subsystem: formaldehyde oxidation I

1. phosphohexose isomerase;phosphoglucose isomerase;glucose-6-phosphate isomerase;Glucose-6-phosphate isomerase;glucose 6-phosphate isomerase, EC 5.3.1.9
   D-glucose-6-phosphate ⇌ beta-D-fructofuranose 6-phosphate  (system)
   Genes: I6I62_RS06570 [WP_003538054.1]
Subsystem: sucrose biosynthesis III

1. spermidine synthase, EC 2.5.1.16
   putrescine + S-adenosyl 3-(methylsulfanyl)propylamine ⇌ S-methyl-5'-thioadenosine + H+ + spermidine  (system)
   Genes: speE [WP_003535286.1]
Subsystem: spermidine biosynthesis I

1. phosphopantothenoylcysteine decarboxylase;4'-phosphopantothenoylcysteine decarboxylase, EC 4.1.1.36
   H+ + (R)-4'-phosphopantothenoyl-L-cysteine → CO2 + 4'-phosphopantetheine  (system)
   Genes: WP_003537733.1
2. 4'-phosphopantetheine adenylyltransferase;pantetheine-phosphate adenylyltransferase;4'-phosphopantotheine adenylyltransferase, EC 2.7.7.3
   ATP + 4'-phosphopantetheine + H+ → 3'-dephospho-CoA + diphosphate  (system)
   Genes: coaD [WP_008792945.1]
Subsystem: coenzyme A biosynthesis II (eukaryotic)

1. oxaloacetate beta-decarboxylase;oxaloacetate decarboxylase, EC 4.1.1.112
   oxaloacetate + H+ → CO2 + pyruvate  (system)
   Genes: eda [WP_003537949.1]
Subsystem: methylgallate degradation

1. oxaloacetate beta-decarboxylase;oxaloacetate decarboxylase, EC 4.1.1.112
   oxaloacetate + H+ → CO2 + pyruvate  (system)
   Genes: eda [WP_003537949.1]
Subsystem: protocatechuate degradation I (meta-cleavage pathway)

1. oxaloacetate beta-decarboxylase;oxaloacetate decarboxylase, EC 4.1.1.112
   oxaloacetate + H+ → CO2 + pyruvate  (system)
   Genes: eda [WP_003537949.1]
Subsystem: syringate degradation

1. serine acetyltransferase;serine O-acetyltransferase, EC 2.3.1.30
   acetyl-CoA + L-serine → O-acetyl-L-serine + CoA  (system)
   Genes: epsC [WP_003534820.1]
Subsystem: D-cycloserine biosynthesis

1. serine acetyltransferase;serine O-acetyltransferase, EC 2.3.1.30
   acetyl-CoA + L-serine → O-acetyl-L-serine + CoA  (system)
   Genes: epsC [WP_003534820.1]
Subsystem: L-cysteine biosynthesis VII (from S-sulfo-L-cysteine)

1. serine acetyltransferase;serine O-acetyltransferase, EC 2.3.1.30
   acetyl-CoA + L-serine → O-acetyl-L-serine + CoA  (system)
   Genes: epsC [WP_003534820.1]
Subsystem: seleno-amino acid biosynthesis (plants)

1. L-ornithine carbamoyltransferase;ornithine carbamoyltransferase, catabolic, EC 2.1.3.3
   carbamoyl phosphate + L-ornithine ⇌ L-citrulline + H+ + phosphate  (system)
   Genes: argF [WP_003536073.1]
Subsystem: L-citrulline degradation

1. cystathionine gamma-synthase;cystathionine gamma-lyase;O-succinylhomoserine(thiol)-lyase, EC 2.5.1.48
   L-cysteine + O-succinyl-L-homoserine ⇌ L-cystathionine + H+ + succinate  (system)
   Genes: WP_003538727.1 or I6I62_RS11180 [WP_009008652.1]
Subsystem: homocysteine and cysteine interconversion

1. methionine adenosyltransferase;S-adenosylmethionine synthetase;S-adenosylmethionine synthase, EC 2.5.1.6
   ATP + L-methionine + H2O → diphosphate + phosphate + S-Adenosyl-L-methionine  (system)
   Genes: metK [WP_003538059.1]
Subsystem: 2'-deoxymugineic acid phytosiderophore biosynthesis

1. methionine adenosyltransferase;S-adenosylmethionine synthetase;S-adenosylmethionine synthase, EC 2.5.1.6
   ATP + L-methionine + H2O → diphosphate + phosphate + S-Adenosyl-L-methionine  (system)
   Genes: metK [WP_003538059.1]
Subsystem: L-methionine degradation I (to L-homocysteine)

1. methionine adenosyltransferase;S-adenosylmethionine synthetase;S-adenosylmethionine synthase, EC 2.5.1.6
   ATP + L-methionine + H2O → diphosphate + phosphate + S-Adenosyl-L-methionine  (system)
   Genes: metK [WP_003538059.1]
Subsystem: S-adenosyl-L-methionine biosynthesis

1. methionine adenosyltransferase;S-adenosylmethionine synthetase;S-adenosylmethionine synthase, EC 2.5.1.6
   ATP + L-methionine + H2O → diphosphate + phosphate + S-Adenosyl-L-methionine  (system)
   Genes: metK [WP_003538059.1]
Subsystem: ethylene biosynthesis I (plants)

1. 2-oxo-6-methylthiohexanoate aminotransferase
   Amino-Acids-20 + 6-(methylsulfanyl)-2-oxohexanoate ⇌ 2-Oxo-carboxylates + L-dihomomethionine  (system)
   Genes: I6I62_RS05100 [WP_003537716.1]
Subsystem: aliphatic glucosinolate biosynthesis, side chain elongation cycle

1. N-acetylmannosamine-6-phosphate 2-epimerase, EC 5.1.3.9
   N-acetyl-D-mannosamine 6-phosphate ⇌ N-Acetyl-D-glucosamine 6-phosphate  (system)
   Genes: I6I62_RS13385 [WP_003535418.1] or I6I62_RS00315 [WP_003535831.1]
Subsystem: N-acetylneuraminate and N-acetylmannosamine degradation I

1. N-acetylglucosaminyl transferase, EC 2.4.1.227
   undecaprenyldiphospho-N-acetylmuramoyl-L-alanyl-gamma-D-glutamyl-meso-2,6-diaminopimeloyl-D-alanyl-D-alanine + UDP-N-acetyl-alpha-D-glucosamine ⇌ ditrans,octacis-undecaprenyldiphospho-[(N-acetyl-beta-D-glucosaminyl)-(1,4)-]-N-acetyl-alpha-D-muramoyl-L-alanyl-gamma-D-glutamyl-meso-2,6-diaminopimeloyl-D-alanyl-D-alanine + H+ + UDP  (system)
   Genes: murG [WP_003536553.1]
Subsystem: peptidoglycan biosynthesis I (meso-diaminopimelate containing)

1. N-formylglutamate amidohydrolase, EC 3.5.1.68
   N-formyl-L-glutamate + H2O → formate + L-glutamate  (system)
   Genes: I6I62_RS06130 [WP_009300620.1]
Subsystem: L-histidine degradation II

1. peptidoglycan DD-transpeptidase, EC 3.4.16.4
   CPD-17927 + CPD-17931 → a nascent peptidoglycan with D,D cross-links (meso-diaminopimelate containing) + D-alanine  (system)
   Genes: I6I62_RS00545 [WP_003535927.1] or WP_008792277.1
2. D-alanyl-D-alanine carboxypeptidase;peptidoglycan DD-carboxypeptidase, EC 3.4.16.4
   CPD-17927 + H2O → CPD-17926 + D-alanine  (system)
   Genes: I6I62_RS00545 [WP_003535927.1] or I6I62_RS02460 [WP_003536474.1] or WP_003536568.1 or WP_008792277.1
Subsystem: peptidoglycan maturation (meso-diaminopimelate containing)

1. 5'-methylthioadenosine nucleosidase;MTA nucleosidase, EC 3.2.2.16
   S-methyl-5'-thioadenosine + H2O → adenine + 5-(methylsulfanyl)-alpha-D-ribose  (system)
   Genes: I6I62_RS05325 [WP_009009920.1]
Subsystem: S-methyl-5'-thioadenosine degradation I

1. 5'-methylthioadenosine nucleosidase;MTA nucleosidase, EC 3.2.2.16
   S-methyl-5'-thioadenosine + H2O → adenine + 5-(methylsulfanyl)-alpha-D-ribose  (system)
   Genes: I6I62_RS05325 [WP_009009920.1]
Subsystem: S-methyl-5'-thioadenosine degradation IV

1. NADP-dependent methylene tetrahydrofolate dehydrogenase;NADP+-dependent methylenetetrahydrofolate dehydrogenase;NADP-dependent methylenetetrahydrofolate dehydrogenase;5,10-methylenetetrahydrofolate:NADP+ oxidoreductase, EC 1.5.1.5
   (-)CH2H4folate + NADP+ ⇌ 5-10-METHENYL-THF-GLU-N + NADPH  (system)
   Genes: folD [WP_003534969.1]
2. methenyl tetrahydrofolate cyclohydrolase;methenyltetrahydrofolate cyclohydrolase;5,10-methenyltetrahydrofolate 5-hydrolase (decyclizing);5,10-methenyl-tetrahydropteroyl-[gamma-Glu] 5-hydrolase (decyclizing), EC 3.5.4.9
   5-10-METHENYL-THF-GLU-N + H2O ⇌ FORMYL-THF-GLU-N + H+  (system)
   Genes: folD [WP_003534969.1]
Subsystem: formaldehyde oxidation VII (THF pathway)

1. methenyl tetrahydrofolate cyclohydrolase;methenyltetrahydrofolate cyclohydrolase;5,10-methenyltetrahydrofolate 5-hydrolase (decyclizing);5,10-methenyl-tetrahydropteroyl-[gamma-Glu] 5-hydrolase (decyclizing), EC 3.5.4.9
   5-10-METHENYL-THF-GLU-N + H2O ⇌ FORMYL-THF-GLU-N + H+  (system)
   Genes: folD [WP_003534969.1]
Subsystem: L-histidine degradation III

1. 2-(4-hydroxybenzyl)-malate synthase
   acetyl-CoA + 3-(4-hydroxyphenyl)pyruvate + H2O → CoA + 2-(4-hydroxybenzyl)-malate + H+  (system)
   Genes: leuA [WP_003539584.1]
   Evidence: PMID 22998630
Subsystem: 3-hydroxy-L-homotyrosine biosynthesis

1. LTE4 dipeptidase;LTD4 dipeptidase 2, EC 3.4.13.19
   leukotriene-D4 + H2O → leukotriene-E4 + glycine  (system)
   Genes: I6I62_RS16900 [WP_003537276.1]
Subsystem: leukotriene biosynthesis